A KEGG organism pathway
Organism: Faecalibacterium duncaniae JCM 31915 (Prokaryotes > Bacteria > Clostridia > Faecalibacterium)
Derived from the reference map by orthology, which does not show that the pathway is active here.

## Reaction sequence 1 (genes listed for only part of it)
1. Phosphoenolpyruvate + D-Erythrose 4-phosphate => 2-Dehydro-3-deoxy-D-arabino-heptonate 7-phosphate. Phosphoenolpyruvate + D-Erythrose 4-phosphate + H2O <=> 2-Dehydro-3-deoxy-D-arabino-heptonate 7-phosphate + Orthophosphate (R01826, EC 2.5.1.54). Catalysed by 3-deoxy-7-phosphoheptulonate synthase: aroF (GXM22_01000), aroF (GXM22_05180).
2. 2-Dehydro-3-deoxy-D-arabino-heptonate 7-phosphate => 3-Dehydroquinate. 2-Dehydro-3-deoxy-D-arabino-heptonate 7-phosphate <=> 3-Dehydroquinate + Orthophosphate (R03083, EC 4.2.3.4). Catalysed by 3-dehydroquinate synthase: aroB (GXM22_00980).
3. 3-Dehydroquinate <=> 3-Dehydroshikimate. 3-Dehydroquinate <=> 3-Dehydroshikimate + H2O (R03084, EC 4.2.1.10). Catalysed by 3-dehydroquinate dehydratase I: aroD (GXM22_01155); 3-dehydroquinate dehydratase II: GXM22_00995.
4. 3-Dehydroshikimate <=> Shikimate. Reaction R02413. No gene is listed for this step.
5. Shikimate => Shikimate 3-phosphate. Reaction R02412. No gene is listed for this step.
6. Shikimate 3-phosphate <=> 5-O-(1-Carboxyvinyl)-3-phosphoshikimate. Phosphoenolpyruvate + Shikimate 3-phosphate <=> Orthophosphate + 5-O-(1-Carboxyvinyl)-3-phosphoshikimate (R03460, EC 2.5.1.19). Catalysed by 3-phosphoshikimate 1-carboxyvinyltransferase: aroA (GXM22_01005).
7. 5-O-(1-Carboxyvinyl)-3-phosphoshikimate => Chorismate. 5-O-(1-Carboxyvinyl)-3-phosphoshikimate <=> Chorismate + Orthophosphate (R01714, EC 4.2.3.5). Catalysed by chorismate synthase: aroC (GXM22_00985).

## Reaction sequence 2
1. Chorismate <=> Prephenate (R01715, EC 5.4.99.5). Catalysed by chorismate mutase: GXM22_06305; chorismate mutase / prephenate dehydratase: GXM22_00975.
2. Prephenate => Phenylpyruvate. Prephenate <=> Phenylpyruvate + H2O + CO2 (R01373, EC 4.2.1.51). Catalysed by chorismate mutase / prephenate dehydratase: GXM22_00975.
3. Phenylpyruvate <=> L-Phenylalanine. L-Phenylalanine + 2-Oxoglutarate <=> Phenylpyruvate + L-Glutamate (R00694, EC 2.6.1.1, 2.6.1.9). Catalysed by histidinol-phosphate aminotransferase: GXM22_02180; aspartate aminotransferase: GXM22_01260.

## Reaction sequence 3
1. Chorismate <=> Prephenate. Reaction R01715 (GXM22_06305, GXM22_00975), as in step 1 of reaction sequence 2.
2. Prephenate <=> 3-(4-Hydroxyphenyl)pyruvate. Prephenate + NAD+ <=> 3-(4-Hydroxyphenyl)pyruvate + CO2 + NADH + H+ (R01728, EC 1.3.1.12). Catalysed by prephenate dehydrogenase: GXM22_01010.
3. 3-(4-Hydroxyphenyl)pyruvate <=> L-Tyrosine. L-Tyrosine + 2-Oxoglutarate <=> 3-(4-Hydroxyphenyl)pyruvate + L-Glutamate (R00734, EC 2.6.1.1, 2.6.1.9). Catalysed by histidinol-phosphate aminotransferase: GXM22_02180; aspartate aminotransferase: GXM22_01260.

## Further reactions
L-Arogenate => L-Phenylalanine. L-Arogenate <=> L-Phenylalanine + H2O + CO2 (R00691, EC 4.2.1.51). Catalysed by chorismate mutase / prephenate dehydratase: GXM22_00975.

This pathway is Phenylalanine, tyrosine and tryptophan biosynthesis - Faecalibacterium duncaniae JCM 31915.
KEGG pathway fdu00400
Class: Metabolism > Amino acid metabolism
